ectocyc_23_juillet_correct_with_REVERSE (sthiele/pyasp): retinol biosynthesis
Organism: an organism or community that the file does not name
3 reactions.
The model file names no subsystems; reactions are grouped by the subsystem or pathway that their identifiers have in BiGG, VMH, KEGG or MetaCyc, so a group may be only a fragment of its pathway.

reaction | equation | compartment | EC | gene rule | PMID
RXN-12579 | a dietary all-trans-retinyl ester: + H2O: H2O <-> all-trans-retinol: C20H30O + a long-chain fatty acid: | CCO-CYTOSOL | - | - | -
RXN-10841: retinol: NADP+ oxidoreductase | all-trans-retinol: C20H30O + NADP+: C21H25N7O17P3 <-> all-trans-retinal: C20H28O + NADPH: C21H26N7O17P3 + H+: H | CCO-CYTOSOL | - | - | -
RXN-12575: all-trans retinyl-ester hydrolase | an all-trans-retinyl ester: + H2O: H2O -> all-trans-retinol: C20H30O + a long-chain fatty acid: | CCO-CYTOSOL | - | - | -